One subsystem of iJO1366 (lgerlin/xfas-metabolic-model), a genome-scale metabolic model of an organism or community that the file does not name: 112 reactions.
The model file names no subsystems; reactions are grouped by the subsystem or pathway that their identifiers have in BiGG, VMH, KEGG or MetaCyc, so a group may be only a fragment of its pathway.

reaction | equation | compartment | EC | gene rule | PMID
chloride transport out via proton antiport (2:1) (periplasm) | 2 Chloride [periplasm] + H+ [cytoplasm] → 2 Chloride [cytoplasm] + H+ [periplasm] | several | - | - | -
phosphate transport via ABC system (uptake, periplasm) | Phosphate [periplasm] + H2O [cytoplasm] + ATP [cytoplasm] → H+ [cytoplasm] + 2 Phosphate [cytoplasm] + ADP [cytoplasm] | several | 3.6.3.27 | - | -
nitrious oxide transport (diffusion) | Nitrous oxide [periplasm] ⇌ Nitrous oxide [cytoplasm] | several | - | - | -
sulfate transport via ABC system (periplasm) | H2O [cytoplasm] + Sulfate [periplasm] + ATP [cytoplasm] → H+ [cytoplasm] + Phosphate [cytoplasm] + ADP [cytoplasm] + Sulfate [cytoplasm] | several | 3.6.3.25 | - | -
silver transport out via proton antiport | silver [cytoplasm] + H+ [extracellular] → silver [extracellular] + H+ [cytoplasm] | several | - | - | -
thiosulfate transport via ABC system (periplasm) | Thiosulfate [periplasm] + H2O [cytoplasm] + ATP [cytoplasm] → H+ [cytoplasm] + Phosphate [cytoplasm] + Thiosulfate [cytoplasm] + ADP [cytoplasm] | several | 3.6.3.25 | - | -
selenate transport via proton symport (periplasm) | Selenate [periplasm] + 2 H+ [periplasm] → Selenate [cytoplasm] + 2 H+ [cytoplasm] | several | - | - | -
selenate reductase | Selenate + Menaquinol 8 → selenite + Menaquinone 8 + H2O | cytoplasm | - | - | -
selenate glutathione reductase | 4 Reduced glutathione + selenite + 2 H+ → Oxidized glutathione + 3 H2O + Selenodiglutathione | cytoplasm | - | - | -
selenate glutathione reductase II | H+ + NADPH + Selenodiglutathione → NADP+ + Reduced glutathione + Glutathiolselenolate | cytoplasm | - | - | -
selenate glutathione reductase III | Glutathiolselenolate + NADPH → NADP+ + Reduced glutathione + Selenide | cytoplasm | - | - | -
arsenate reductase | 2 Reduced glutathione + arsenate → Oxidized glutathione + H2O + arsenite | cytoplasm | 1.20.4.1 | - | -
o2 transport via diffusion (periplasm) | O2 [periplasm] ⇌ O2 [cytoplasm] | several | - | - | -
selenite transport via proton symport (periplasm) | H+ [periplasm] + selenite [periplasm] → selenite [cytoplasm] + H+ [cytoplasm] | several | - | - | -
molybdate transport via ABC system (periplasm) | H2O [cytoplasm] + Molybdate [periplasm] + ATP [cytoplasm] → H+ [cytoplasm] + Phosphate [cytoplasm] + ADP [cytoplasm] + Molybdate [cytoplasm] | several | 3.6.3.29 | - | -
calcium (Ca+2) transport out via proton antiport (periplasm) | Calcium [cytoplasm] + H+ [periplasm] → H+ [cytoplasm] + Calcium [periplasm] | several | - | - | -
calcium / sodium antiporter (1:1) | Calcium [cytoplasm] + Sodium [periplasm] ⇌ Sodium [cytoplasm] + Calcium [periplasm] | several | - | - | -
tungstate transport via ABC system (periplasm) | H2O [cytoplasm] + tungstate [periplasm] + ATP [cytoplasm] → H+ [cytoplasm] + Phosphate [cytoplasm] + ADP [cytoplasm] + tungstate [cytoplasm] | several | 3.6.3.55 | - | -
sulfate transport in via proton symport (periplasm to cytoplasm) | H+ [periplasm] + Sulfate [periplasm] → Sulfate [cytoplasm] + H+ [cytoplasm] | several | - | - | -
mercury (Hg+2) transport out via proton antiport (periplasm) | Hg2+ [cytoplasm] + H+ [periplasm] → H+ [cytoplasm] + Hg2+ [periplasm] | several | - | - | -
sodium proton antiporter (H:NA is 1.5) (periplasm) | 3 H+ [periplasm] + 2 Sodium [cytoplasm] → 2 Sodium [periplasm] + 3 H+ [cytoplasm] | several | - | - | -
enterochelin transport (secretion periplasm) | Enterochelin [periplasm] + H+ [periplasm] → Enterochelin [extracellular] + H+ [cytoplasm] | several | - | - | -
enterobactin Fe(III) binding (spontaneous) | Fe3+ + Enterochelin → Fe-enterobactin | extracellular | - | - | -
coprogen(Fe(III)) reductase | Reduced FMN + 2 coprogen → 2 coprogen unloaded (no Fe(III)) + 2 H+ + FMN + 2 Fe2+ | cytoplasm | - | - | -
coprogen unloaded secretion | coprogen unloaded (no Fe(III)) [cytoplasm] + H+ [periplasm] → coprogen unloaded (no Fe(III)) [periplasm] + H+ [cytoplasm] | several | - | - | -
coprogen unloaded secretion (extracellular) | coprogen unloaded (no Fe(III)) [periplasm] + H+ [periplasm] → coprogen unloaded (no Fe(III)) [extracellular] + H+ [cytoplasm] | several | - | - | -
coprogen Fe-loading reaction (spontaneaous) | Fe3+ + coprogen unloaded (no Fe(III)) → coprogen | extracellular | - | - | -
iron (Fe+2) transport out via proton antiport (periplasm) | Fe2+ [cytoplasm] + H+ [periplasm] → Fe2+ [periplasm] + H+ [cytoplasm] | several | - | - | -
iron (II) transport via ABC system (periplasm) | H2O [cytoplasm] + Fe2+ [periplasm] + ATP [cytoplasm] → H+ [cytoplasm] + Phosphate [cytoplasm] + ADP [cytoplasm] + Fe2+ [cytoplasm] | several | - | - | -
ferroxidase | 4 Fe2+ + O2 + 4 H+ → 2 H2O + 4 Fe3+ | periplasm | 1.16.3.1 | - | -
iron (III) transport via ABC system (periplasm to cytoplasm) | H2O [cytoplasm] + Fe3+ [periplasm] + ATP [cytoplasm] → H+ [cytoplasm] + Phosphate [cytoplasm] + ADP [cytoplasm] + Fe3+ [cytoplasm] | several | 3.6.3.30 | - | -
iron (+2) transport in via permease (no H+) | Fe2+ [periplasm] → Fe2+ [cytoplasm] | several | - | - | -
iron (II) transport in via proton symport (periplasm) | Fe2+ [periplasm] + H+ [periplasm] → Fe2+ [cytoplasm] + H+ [cytoplasm] | several | - | - | -
coprogen(Fe(III)) reductase | FADH2 + 2 coprogen → 2 coprogen unloaded (no Fe(III)) + 2 H+ + FAD + 2 Fe2+ | cytoplasm | - | - | -
coprogen(Fe(III)) reductase | Reduced riboflavin + 2 coprogen → Riboflavin + 2 coprogen unloaded (no Fe(III)) + 2 H+ + 2 Fe2+ | cytoplasm | - | - | -
ferric 2,3-dihydroxybenzoylserine transport via ABC system (periplasm) | H2O [cytoplasm] + ATP [cytoplasm] + ferric 2,3-dihydroxybenzoylserine [periplasm] → ferric 2,3-dihydroxybenzoylserine [cytoplasm] + H+ [cytoplasm] + Phosphate [cytoplasm] + ADP [cytoplasm] | several | - | - | -
release of Fe(III) from ferric 2,3-dihydroxybenzoylserine | ferric 2,3-dihydroxybenzoylserine → 2,3-dihydroxybenzoylserine + Fe3+ | cytoplasm | - | - | -
ferroxamine transport via ABC system (periplasm) | H2O [cytoplasm] + ferroxamine [periplasm] + ATP [cytoplasm] → H+ [cytoplasm] + Phosphate [cytoplasm] + ADP [cytoplasm] + ferroxamine [cytoplasm] | several | - | - | -
ferroxamine reductase | Reduced FMN + 2 ferroxamine → 2 H+ + 2 ferroxamine minus Fe(3) + FMN + 2 Fe2+ | cytoplasm | - | - | -
ferroxamine (minus Fe3) secretion (to periplasm) | ferroxamine minus Fe(3) [cytoplasm] + H+ [periplasm] → ferroxamine minus Fe(3) [periplasm] + H+ [cytoplasm] | several | - | - | -
ferroxamine (minus Fe3) secretion (to extracellular) | H+ [periplasm] + ferroxamine minus Fe(3) [periplasm] → ferroxamine minus Fe(3) [extracellular] + H+ [cytoplasm] | several | - | - | -
ferroxamine Fe3-loading reaction (spontaneous) | Fe3+ + ferroxamine minus Fe(3) → ferroxamine | extracellular | - | - | -
ferroxamine reductase | FADH2 + 2 ferroxamine → 2 H+ + FAD + 2 ferroxamine minus Fe(3) + 2 Fe2+ | cytoplasm | - | - | -
ferroxamine reductase | 2 ferroxamine + Reduced riboflavin → Riboflavin + 2 H+ + 2 ferroxamine minus Fe(3) + 2 Fe2+ | cytoplasm | - | - | -
sodium proton antiporter (H:NA is 2) (periplasm) | 2 H+ [periplasm] + Sodium [cytoplasm] → Sodium [periplasm] + 2 H+ [cytoplasm] | several | - | - | -
iron transport from ferric-dicitrate via ABC system (periplasm) | Fe(III)dicitrate [periplasm] + H2O [cytoplasm] + ATP [cytoplasm] → 2 Citrate [cytoplasm] + H+ [cytoplasm] + Phosphate [cytoplasm] + ADP [cytoplasm] + Fe3+ [cytoplasm] | several | - | - | -
aerobactin Fe-loading reaction (spontaneous) | Fe3+ + aerobactin minus Fe3 → Aerobactin | extracellular | - | - | -
FMNH2-dependent monooxygenase | O2 + Reduced FMN + Isethionic acid → H2O + H+ + FMN + Sulfite + Glycolaldehyde | cytoplasm | 1.14.14.5 | - | -
Magnesium (Mg+2) ABC transporter (ubtake, periplasm) | H2O [cytoplasm] + magnesium [periplasm] + ATP [cytoplasm] → magnesium [cytoplasm] + H+ [cytoplasm] + Phosphate [cytoplasm] + ADP [cytoplasm] | several | 3.6.3.2 | - | -
magnesium (Mg+2) transport in/out via proton antiport (periplasm) | magnesium [periplasm] + 2 H+ [cytoplasm] ⇌ magnesium [cytoplasm] + 2 H+ [periplasm] | several | - | - | -
aerobactin reductase | Reduced riboflavin + 2 Aerobactin → Riboflavin + 2 aerobactin minus Fe3 + 2 H+ + 2 Fe2+ | cytoplasm | - | - | -
aerobactin secretion (to periplasm) | aerobactin minus Fe3 [cytoplasm] + H+ [periplasm] → H+ [cytoplasm] + aerobactin minus Fe3 [periplasm] | several | - | - | -
aerobactin reductase | Reduced FMN + 2 Aerobactin → 2 aerobactin minus Fe3 + 2 H+ + FMN + 2 Fe2+ | cytoplasm | - | - | -
aerobactin reductase | FADH2 + 2 Aerobactin → 2 aerobactin minus Fe3 + 2 H+ + FAD + 2 Fe2+ | cytoplasm | - | - | -
FMNH2-dependent monooxygenase (methanesulfonate) | methanesulfonate + O2 + Reduced FMN → H2O + H+ + Formaldehyde + FMN + Sulfite | cytoplasm | 1.14.14.34, 1.14.14.5, 1.14.14. | - | -
FMNH2-dependent monooxygenase (butanesulfonate) | O2 + Reduced FMN + butanesulfonate → H2O + H+ + FMN + Sulfite + Butanal | cytoplasm | 1.14.14.5 | - | -
FMNH2-dependent monooxygenase (ethanesulfonate) | ethanesulfonate + O2 + Reduced FMN → H2O + Acetaldehyde + H+ + FMN + Sulfite | cytoplasm | - | - | -
FMNH2-dependent monooxygenase (sulfoacetate) | O2 + Reduced FMN + sulfoacetate → H2O + H+ + FMN + Sulfite + Glyoxylate | cytoplasm | - | - | -
NO transport (diffusion) | Nitric oxide [periplasm] ⇌ Nitric oxide [cytoplasm] | several | - | - | -
ferrichrome transport via ABC system (periplasm) | H2O [cytoplasm] + Ferrichrome [periplasm] + ATP [cytoplasm] → Ferrichrome [cytoplasm] + H+ [cytoplasm] + Phosphate [cytoplasm] + ADP [cytoplasm] | several | 3.6.3.34 | - | -
Ferrichrome reductase | FADH2 + 2 Ferrichrome → 2 Ferrichrome minus Fe(III) + 2 H+ + FAD + 2 Fe2+ | cytoplasm | - | - | -
ferrichrome (minus Fe) secretion (to periplasm) | H+ [periplasm] + Ferrichrome minus Fe(III) [cytoplasm] → Ferrichrome minus Fe(III) [periplasm] + H+ [cytoplasm] | several | - | - | -
ferrichrome (minus Fe) secretion (to extracellular) | Ferrichrome minus Fe(III) [periplasm] + H+ [periplasm] → Ferrichrome minus Fe(III) [extracellular] + H+ [cytoplasm] | several | - | - | -
ferrichrome Fe(III)-loading reaction (spontaneous) | Fe3+ + Ferrichrome minus Fe(III) → Ferrichrome | extracellular | - | - | -
Ferrichrome reductase | Reduced FMN + 2 Ferrichrome → 2 Ferrichrome minus Fe(III) + 2 H+ + FMN + 2 Fe2+ | cytoplasm | - | - | -
Ferrichrome reductase | Reduced riboflavin + 2 Ferrichrome → Riboflavin + 2 Ferrichrome minus Fe(III) + 2 H+ + 2 Fe2+ | cytoplasm | - | - | -
Copper (Cu +1) ABC transporter (periplasm) | H2O [cytoplasm] + ATP [cytoplasm] + Cu+ [cytoplasm] → H+ [cytoplasm] + Cu+ [periplasm] + Phosphate [cytoplasm] + ADP [cytoplasm] | several | 3.6.3.54 | - | -
Cuprous Oxidase (Cu+1) | 4 Cu+ + O2 + 4 H+ → 4 Cu2+ + 2 H2O | periplasm | 1.16.3 | - | -
copper transport in via permease (no H+) | Cu2+ [periplasm] → Cu2+ [cytoplasm] | several | - | - | -
Copper (Cu+2) ABC transporter (periplasm) | H2O [cytoplasm] + ATP [cytoplasm] + Cu2+ [cytoplasm] → Cu2+ [periplasm] + H+ [cytoplasm] + Phosphate [cytoplasm] + ADP [cytoplasm] | several | 3.6.3, 3.6.3.4 | - | -
Fe-enterobactin transport via ABC system (periplasm) | H2O [cytoplasm] + Fe-enterobactin [periplasm] + ATP [cytoplasm] → Fe-enterobactin [cytoplasm] + H+ [cytoplasm] + Phosphate [cytoplasm] + ADP [cytoplasm] | several | 3.6.3.34 | - | -
Enterochelin Esterase (Fe containing) | Fe-enterobactin + 3 H2O → 3 2,3-dihydroxybenzoylserine + 3 H+ + Fe3+ | cytoplasm | - | - | -
Fe-enterobactin reduction (Fe(III)-unloading) | 2 Fe-enterobactin + FADH2 → 2 H+ + 2 Enterochelin + FAD + 2 Fe2+ | cytoplasm | - | - | -
Enterochelin Esterase | 3 H2O + Enterochelin → 3 2,3-dihydroxybenzoylserine + 3 H+ | cytoplasm | 3.1.1 | - | -
Fe-enterobactin reduction (Fe(III)-unloading) | 2 Fe-enterobactin + Reduced riboflavin → Riboflavin + 2 H+ + 2 Enterochelin + 2 Fe2+ | cytoplasm | - | - | -
Fe-enterobactin reduction (Fe(III)-unloading) | Reduced FMN + 2 Fe-enterobactin → 2 H+ + 2 Enterochelin + FMN + 2 Fe2+ | cytoplasm | - | - | -
magnesium (+2) transport in via diffusion | magnesium [periplasm] → magnesium [cytoplasm] | several | - | - | -
phosphate reversible transport via symport (periplasm) | Phosphate [periplasm] + H+ [periplasm] ⇌ H+ [cytoplasm] + Phosphate [cytoplasm] | several | - | - | -
Mercury (Hg+2) ABC transporter (periplasm) | Hg2+ [cytoplasm] + H2O [cytoplasm] + ATP [cytoplasm] → H+ [cytoplasm] + Phosphate [cytoplasm] + ADP [cytoplasm] + Hg2+ [periplasm] | several | - | - | -
sodium transport out via proton antiport (cytoplasm to periplasm) | H+ [periplasm] + Sodium [cytoplasm] → Sodium [periplasm] + H+ [cytoplasm] | several | - | - | -
SO2 transport via diffusion (periplasm) | sulfur dioxide [periplasm] ⇌ sulfur dioxide [cytoplasm] | several | - | - | -
ferric-dicitrate transport via ABC system (periplasm) | H2O [cytoplasm] + ATP [cytoplasm] + Fe(III)hydroxamate [periplasm] → H+ [cytoplasm] + Phosphate [cytoplasm] + ADP [cytoplasm] + Fe(III)hydroxamate [cytoplasm] | several | - | - | -
Fe(III)hydroxamate reductase | Reduced FMN + 2 Fe(III)hydroxamate → 2 H+ + FMN + 2 Fe2+ + 2 Fe(III)hydoxamate, unloaded | cytoplasm | - | - | -
Fe(III)hydroxamate unloaded secretion | Fe(III)hydoxamate, unloaded [cytoplasm] + H+ [periplasm] → H+ [cytoplasm] + Fe(III)hydoxamate, unloaded [periplasm] | several | - | - | -
Fe(III)hydroxamate unloaded secretion (extracellular) | H+ [periplasm] + Fe(III)hydoxamate, unloaded [periplasm] → Fe(III)hydoxamate, unloaded [extracellular] + H+ [cytoplasm] | several | - | - | -
Fe(III) hydroxamate Fe-loading reaction (spontaneaous) | Fe3+ + Fe(III)hydoxamate, unloaded → Fe(III)hydroxamate | extracellular | - | - | -
Fe(III)hydroxamate reductase | 2 Fe(III)hydroxamate + Reduced riboflavin → Riboflavin + 2 H+ + 2 Fe2+ + 2 Fe(III)hydoxamate, unloaded | cytoplasm | - | - | -
Fe(III)hydroxamate reductase | 2 Fe(III)hydroxamate + FADH2 → 2 H+ + FAD + 2 Fe2+ + 2 Fe(III)hydoxamate, unloaded | cytoplasm | - | - | -
Hydrogen sulfide oxidation | Hydrogen sulfide + 2 O2 → Sulfate + 2 H+ | cytoplasm | - | - | -
ammonia reversible transport (periplasm) | Ammonium [periplasm] ⇌ Ammonium [cytoplasm] | several | - | - | -
Cyanide sulfurtransferase (periplasmic) | Thiosulfate + Hydrogen cyanide → Sulfite + Thiocyanate + H+ | periplasm | 2.8.1.1 | - | -
nitrate transport in via nitrite antiport (periplasm) | Nitrate [periplasm] + Nitrite [cytoplasm] → Nitrate [cytoplasm] + Nitrite [periplasm] | several | - | - | -
nitrite transport in via proton symport, reversible (periplasm) | Nitrite [periplasm] + H+ [periplasm] ⇌ Nitrite [cytoplasm] + H+ [cytoplasm] | several | - | - | -
Cadmium (Cd+2) ABC transporter (periplasm) | H2O [cytoplasm] + ATP [cytoplasm] + Cadmium [cytoplasm] → H+ [cytoplasm] + Phosphate [cytoplasm] + ADP [cytoplasm] + Cadmium [periplasm] | several | 3.6.3.3, 3.6.3.46 | - | -
cadmium (+2) transport in via permease (no H+) | Cadmium [periplasm] → Cadmium [cytoplasm] | several | - | - | -
cadmium (Cd+2) transport out via proton antiport (periplasm) | Cadmium [cytoplasm] + H+ [periplasm] → Cadmium [periplasm] + H+ [cytoplasm] | several | - | - | -
potassium transport out via proton antiport (periplasm) | potassium [cytoplasm] + H+ [periplasm] → H+ [cytoplasm] + potassium [periplasm] | several | - | - | -
Potassium ABC transporter (periplasm) | H2O [cytoplasm] + potassium [periplasm] + ATP [cytoplasm] → H+ [cytoplasm] + Phosphate [cytoplasm] + potassium [cytoplasm] + ADP [cytoplasm] | several | 3.6.3.10, 3.6.3.12 | - | -
potassium transport in via proton symport (periplasm) | H+ [periplasm] + potassium [periplasm] → potassium [cytoplasm] + H+ [cytoplasm] | several | - | - | -
zinc (Zn+2) transport out via proton antiport (periplasm) | Zinc [cytoplasm] + H+ [periplasm] → H+ [cytoplasm] + Zinc [periplasm] | several | - | - | -
zinc transport in via permease (no H+) | Zinc [periplasm] → Zinc [cytoplasm] | several | - | - | -
Zinc (Zn+2) ABC transporter, efflux (periplasm) | H2O [cytoplasm] + ATP [cytoplasm] + Zinc [cytoplasm] → H+ [cytoplasm] + Phosphate [cytoplasm] + Zinc [periplasm] + ADP [cytoplasm] | several | 3.6.3.5 | - | -
zinc (Zn+2) transport via ABC system (periplasm) | H2O [cytoplasm] + Zinc [periplasm] + ATP [cytoplasm] → H+ [cytoplasm] + Phosphate [cytoplasm] + ADP [cytoplasm] + Zinc [cytoplasm] | several | 3.6.3.5 | - | -
nickel transport via ABC system (uptake, periplasm) | H2O [cytoplasm] + nickel [periplasm] + ATP [cytoplasm] → H+ [cytoplasm] + nickel [cytoplasm] + Phosphate [cytoplasm] + ADP [cytoplasm] | several | 3.6.3.24 | - | -
Nickle (Ni+2) ABC transporter (periplasm) | H2O [cytoplasm] + nickel [cytoplasm] + ATP [cytoplasm] → H+ [cytoplasm] + Phosphate [cytoplasm] + nickel [periplasm] + ADP [cytoplasm] | several | 3.6.3.24 | - | -
nickel (+2) transport in via permease (no H+) | nickel [periplasm] → nickel [cytoplasm] | several | - | - | -
nickle (Ni+2) transport out via proton antiport (periplasm) | H+ [periplasm] + nickel [cytoplasm] → nickel [periplasm] + H+ [cytoplasm] | several | - | - | -
manganese transport in via permease (no H+) | Mn2+ [periplasm] → Mn2+ [cytoplasm] | several | - | - | -
manganese (Mn+2) transport out via proton antiport (periplasm) | Mn2+ [cytoplasm] + H+ [periplasm] → Mn2+ [periplasm] + H+ [cytoplasm] | several | - | - | -
cobalt (Co+2) transport out via proton antiport (periplasm) | Co2+ [cytoplasm] + H+ [periplasm] → Co2+ [periplasm] + H+ [cytoplasm] | several | - | - | -
cobalt transport in via permease (no H+) | Co2+ [periplasm] → Co2+ [cytoplasm] | several | - | - | -
Cobalt (Co+2) ABC transporter (periplasm) | H2O [cytoplasm] + Co2+ [cytoplasm] + ATP [cytoplasm] → Co2+ [periplasm] + H+ [cytoplasm] + Phosphate [cytoplasm] + ADP [cytoplasm] | several | - | - | -

Subsystem: Inorganic Ion Transport and Metabolism